The Consensus Genome-Scale Metabolic Model of Yeast (hongzhonglu/digital_cell_course): Citrate cycle (TCA cycle)
Organism: Saccharomyces cerevisiae S288C
16 reactions and 22 genes.

1. citrate synthase, peroxisomal, EC 2.3.3.16
   acetyl-CoA + H2O + oxaloacetate → citrate + coenzyme A + H+  (peroxisome)
   Genes: CIT2
   Evidence: PMID 10587442

2. citrate to cis-aconitate(3-), cytoplasmic, EC 4.2.1.3
   citrate ⇌ cis-aconitate + H2O  (cytoplasm)
   Genes: ACO1
   Evidence: PMID 15975908

3. cis-aconitate(3-) to isocitrate, EC 4.2.1.3
   cis-aconitate + H2O ⇌ isocitrate  (cytoplasm)
   Genes: ACO1
   Evidence: PMID 15975908

4. fumarase, cytoplasmic, EC 4.2.1.2
   fumarate + H2O ⇌ (S)-malate  (cytoplasm)
   Genes: FUM1
   Evidence: PMID 11585823, 20231875

5. malate dehydrogenase, cytoplasmic, EC 1.1.1.37
   (S)-malate + NAD ⇌ H+ + NADH + oxaloacetate  (cytoplasm)
   Genes: MDH2
   Evidence: PMID 11914276

6. cis-aconitate(3-) to isocitrate, EC 4.2.1.3
   cis-aconitate + H2O ⇌ isocitrate  (mitochondrion)
   Genes: ACO1
   Evidence: PMID 21623372

7. isocitrate dehydrogenase (NAD+), EC 1.1.1.41
   isocitrate + NAD → 2-oxoglutarate + carbon dioxide + NADH  (mitochondrion)
   Genes: IDH1 and IDH2
   Evidence: PMID 1644826

8. oxoglutarate dehydrogenase (lipoamide), EC 1.2.4.2, 1.8.1.4, 2.3.1.61
   2-oxoglutarate + H+ + lipoamide → carbon dioxide + S(8)-succinyldihydrolipoamide  (mitochondrion)
   Genes: (KGD2 and LPD1 and KGD1 and KGD4) or (KGD2 and LPD1 and KGD1)
   Evidence: PMID 10224250

9. oxoglutarate dehydrogenase (dihydrolipoamide S-succinyltransferase), EC 1.2.4.2, 1.8.1.4, 2.3.1.61
   coenzyme A + S(8)-succinyldihydrolipoamide → dihydrolipoamide + succinyl-CoA  (mitochondrion)
   Genes: (KGD2 and LPD1 and KGD1 and KGD4) or (KGD2 and LPD1 and KGD1)
   Evidence: PMID 2178788

10. succinate-CoA ligase (ADP-forming), EC 6.2.1.5
   ADP + phosphate + succinyl-CoA → ATP + coenzyme A + succinate  (mitochondrion)
   Genes: LSC2 and LSC1
   Evidence: PMID 9874242

11. succinate dehydrogenase (ubiquinone-6), EC 1.3.5.1
   succinate + ubiquinone-6 ⇌ fumarate + ubiquinol-6  (mitochondrion)
   Genes: (SDH4 and SDH9 and SDH3 and SDH2) or (SDH4 and SDH3 and SDH1 and SDH2) or (SHH4 and SDH9 and SDH3 and SDH2)
   Evidence: PMID 9929002

12. fumarase, EC 4.2.1.2
   fumarate + H2O ⇌ (S)-malate  (mitochondrion)
   Genes: FUM1
   Evidence: PMID 9627400

13. malate dehydrogenase, EC 1.1.1.37
   (S)-malate + NAD ⇌ H+ + NADH + oxaloacetate  (mitochondrion)
   Genes: MDH1
   Evidence: PMID 9175438

14. citrate synthase, EC 2.3.3.1
   acetyl-CoA + H2O + oxaloacetate → citrate + coenzyme A + H+  (mitochondrion)
   Genes: CIT1 or CIT3
   Evidence: PMID 9140965

15. citrate to cis-aconitate(3-), EC 4.2.1.3
   citrate ⇌ cis-aconitate + H2O  (mitochondrion)
   Genes: ACO1
   Evidence: PMID 21623372

16. isocitrate dehydrogenase, EC 1.1.1.42
   isocitrate + NADP(+) → 2-oxoglutarate + carbon dioxide + NADPH  (mitochondrion)
   Genes: IDP1
   Evidence: PMID 1989987, 8099357

Genes: ACO1, CIT1, CIT3, CIT2, FUM1, IDH1, IDH2, MDH1, MDH2, KGD2, LPD1, KGD1, KGD4, SDH4, SDH9, SDH3, SDH2, SDH1, SHH4, LSC2, LSC1, IDP1